One subsystem of ecModel (SysBioChalmers/EnzymeConstrained_humanModels), a genome-scale metabolic model of Homo sapiens: 16 reactions and 13 genes.

reaction | equation | compartment | EC | gene rule | PMID
(No1) | O2 [cytosol] + tetrahydrobiopterin [cytosol] + tryptophan [cytosol] + 4.1275e-05 prot_P17752 [extracellular] -> 4alpha-hydroxytetrahydrobiopterin [cytosol] + 5-hydroxy-L-tryptophan [cytosol] | several | - | TPH1 | -
(No1) | H2O [cytosol] + O2 [cytosol] + serotonin [cytosol] + 1.4934e-05 prot_P21397 [extracellular] -> 5-hydroxyindoleacetaldehyde [cytosol] + H+ [cytosol] + H2O2 [cytosol] + NH3 [cytosol] | several | - | MAOA | -
(arm) | 5-hydroxyindoleacetaldehyde + H2O + NAD+ -> pmet_HMR_4559 | cytosol | - | ALDH3A2 or ALDH2 or ALDH1B1 or ALDH9A1 or ALDH7A1 | -
(No1) | 7.9365e-05 prot_P51648 [extracellular] + pmet_HMR_4559 [cytosol] -> 5-hydroxyindoleacetate [cytosol] + 2 H+ [cytosol] + NADH [cytosol] | several | - | ALDH3A2 | -
(No2) | 7.9365e-05 prot_P05091 [extracellular] + pmet_HMR_4559 [cytosol] -> 5-hydroxyindoleacetate [cytosol] + 2 H+ [cytosol] + NADH [cytosol] | several | - | ALDH2 | -
(No3) | 7.9365e-05 prot_P30837 [extracellular] + pmet_HMR_4559 [cytosol] -> 5-hydroxyindoleacetate [cytosol] + 2 H+ [cytosol] + NADH [cytosol] | several | - | ALDH1B1 | -
(No4) | 7.9365e-05 prot_P49189 [extracellular] + pmet_HMR_4559 [cytosol] -> 5-hydroxyindoleacetate [cytosol] + 2 H+ [cytosol] + NADH [cytosol] | several | - | ALDH9A1 | -
(No5) | 7.9365e-05 prot_P49419 [extracellular] + pmet_HMR_4559 [cytosol] -> 5-hydroxyindoleacetate [cytosol] + 2 H+ [cytosol] + NADH [cytosol] | several | - | ALDH7A1 | -
(No1) | 5-hydroxyindoleacetaldehyde [cytosol] + H2O [cytosol] + O2 [cytosol] + 9.2593e-06 prot_Q06278 [extracellular] -> 5-hydroxyindoleacetate [cytosol] + H+ [cytosol] + H2O2 [cytosol] | several | - | AOX1 | -
(No1) | 5-hydroxyindoleacetaldehyde [cytosol] + H+ [cytosol] + NADPH [cytosol] + 5.7774e-08 prot_P11766 [extracellular] -> 5-hydroxytryptophol [cytosol] + NADP+ [cytosol] | several | - | ADH5 | -
(arm) | 5-hydroxytryptophol + SAM -> pmet_HMR_4563 | cytosol | - | COMT or LRRC51 or TOMT | -
(No1) | 0.00028058 prot_P21964 [extracellular] + pmet_HMR_4563 [cytosol] -> 5-methoxytryptophol [cytosol] + H+ [cytosol] + SAH [cytosol] | several | - | COMT | -
(No2) | 0.00028058 prot_Q8WZ04 [extracellular] + pmet_HMR_4563 [cytosol] -> 5-methoxytryptophol [cytosol] + H+ [cytosol] + SAH [cytosol] | several | - | LRRC51 | -
(reversible) (No1) | 5-hydroxytryptophol [cytosol] + NADP+ [cytosol] + 9.812e-07 prot_P11766 [extracellular] -> 5-hydroxyindoleacetaldehyde [cytosol] + H+ [cytosol] + NADPH [cytosol] | several | - | ADH5 | -
(No1) | 6-hydroxymelatonin [cytosol] + H+ [cytosol] + 2.2694e-06 prot_Q16678 [extracellular] -> hydroxide [cytosol] + melatonin [cytosol] | several | - | CYP1B1 | -
(reversible) (No1) | hydroxide [cytosol] + melatonin [cytosol] + 2.2694e-06 prot_Q16678 [extracellular] -> 6-hydroxymelatonin [cytosol] + H+ [cytosol] | several | - | CYP1B1 | -

Subsystem: Serotonin and melatonin biosynthesis